Reactions with no subsystem in Saccharomyces cerevisiae S288C (part 35 of 128)
Subsystem of modelSCE_SOD (edkerk/pcSecYeastSpecies), a genome-scale metabolic model of Saccharomyces cerevisiae S288C. It holds 21258 reactions and 874 genes.

- 341 H2O + 341 ATP + YIL043C_subunit -> 341 H+ + 341 phosphate + 11 L-glutamate + 11 L-methionine + 12 L-alanine + 7 L-glutamine + 341 ADP + 18 L-aspartate + 22 L-glycine + 10 L-arginine + 10 L-asparagine + 15 L-serine + 2 L-cysteine + 8 L-histidine + 22 L-isoleucine + 17 L-proline + 16 L-threonine + L-tryptophan + 9 L-tyrosine + 21 L-leucine + 23 L-lysine + 10 L-phenylalanine + 19 L-valine in the cytoplasm. r_YIL043C_subunit_degradation, no gene assigned.
- H2O + GTP + YIL043C -> H+ + phosphate + GDP + YIL043C_COP_coated in the endoplasmic reticulum. YIL043C_COPII_TransM_ERGL1B_sec_Sec12p_Sar1p_Sec23p_Sec24p_Bet1p_Bos1p_complex Pre budding complex forming for soluble proteins, no gene assigned.
- YIL043C -> YIL043C_mature in the Golgi. YIL043C Mature, no gene assigned.
- 29 H2O + 29 ATP + YIL048W -> 29 H+ + 29 phosphate + 29 ADP + YIL048W_misf in the endoplasmic reticulum. YIL048W ERAD misfold sec Kar2p complex, no gene assigned.
- YIL048W_misf -> YIL048W_misf_G1 in the endoplasmic reticulum. YIL048W_ERAD2B, no gene assigned.
- YIL048W_misf_G1 -> YIL048W_misf_G2 in the endoplasmic reticulum. YIL048W_ER no real function3, no gene assigned.
- YIL048W_misf_G2 -> YIL048W_misf_G3 in the endoplasmic reticulum. YIL048W_ER no real function4, no gene assigned.
- YIL048W_misf_G3 -> YIL048W_misf_G4 in the endoplasmic reticulum. YIL048W_GPImisfoldII, no gene assigned.
- YIL048W_misf_G4 -> YIL048W_misf_G5 in the endoplasmic reticulum. YIL048W sec Cue1p Ubc6p Ubc7p Hrd1p Hrd3p Der1p complex, no gene assigned.
- YIL048W_misf_G4 -> YIL048W_misf_G5 in the endoplasmic reticulum. YIL048W_ERADM2_sec_Cue1p_Ubc6p_Ubc7p_Doa10p_complex, no gene assigned.
- YIL048W_misf -> YIL048W_misf2 in the endoplasmic reticulum. YIL048W_cycle_accumulation, no gene assigned.
- 290 H2O + 290 ATP + YIL048W_misf2 -> 290 H+ + 290 phosphate + 290 ADP + YIL048W_misfolding_acc in the endoplasmic reticulum. YIL048W cycle accumulation sec acc kar2p complex, no gene assigned.
- YIL048W_misf_G6 -> YIL048W_misfolding in the cytoplasm. YIL048W ERAD sec Dsk2p Rad23p Uba1p complex, no gene assigned.
- YIL048W_misfolding -> YIL048W_subunit in the cytoplasm. YIL048W_degradation_misfolding_c, no gene assigned.
- 1496 H2O + 1496 ATP + YIL048W_subunit -> 1496 H+ + 1496 phosphate + 60 L-glutamate + 26 L-methionine + 65 L-alanine + 41 L-glutamine + 1496 ADP + 73 L-aspartate + 47 L-glycine + 49 L-arginine + 60 L-asparagine + 104 L-serine + 17 L-cysteine + 29 L-histidine + 79 L-isoleucine + 37 L-proline + 79 L-threonine + 12 L-tryptophan + 44 L-tyrosine + 129 L-leucine + 68 L-lysine + 52 L-phenylalanine + 81 L-valine in the cytoplasm. r_YIL048W_subunit_degradation, no gene assigned.
- H2O + GTP + YIL048W -> H+ + phosphate + GDP + YIL048W_COP_coated in the endoplasmic reticulum. YIL048W_COPII_TransM_ERGL1B_sec_Sec12p_Sar1p_Sec23p_Sec24p_Bet1p_Bos1p_complex Pre budding complex forming for soluble proteins, no gene assigned.
- YIL048W -> YIL048W_mature in the Golgi. YIL048W Mature, no gene assigned.
- 21.75 H2O + 21.75 ATP + YIL066C -> 21.75 H+ + 21.75 phosphate + 21.75 ADP + YIL066C_Kar2ATPcplx in the endoplasmic reticulum. YIL066C_DSB_PDI_BIP_NEFS_complex Formation of folding complex with Kar2ATP and disulfide bond formation, no gene assigned.
- YIL066C_DSB_misf_G6 -> YIL066C_misfolding in the cytoplasm. YIL066C DSB ERAD sec Dsk2p Rad23p Uba1p complex, no gene assigned.
- YIL066C_misfolding -> YIL066C_subunit in the cytoplasm. YIL066C_degradation_misfolding_c, no gene assigned.
- 1129 H2O + 1129 ATP + YIL066C_subunit -> 1129 H+ + 1129 phosphate + 58 L-glutamate + 27 L-methionine + 70 L-alanine + 34 L-glutamine + 1129 ADP + 49 L-aspartate + 48 L-glycine + 39 L-arginine + 41 L-asparagine + 66 L-serine + 13 L-cysteine + 19 L-histidine + 58 L-isoleucine + 41 L-proline + 61 L-threonine + 12 L-tryptophan + 37 L-tyrosine + 67 L-leucine + 51 L-lysine + 31 L-phenylalanine + 48 L-valine in the cytoplasm. r_YIL066C_subunit_degradation, no gene assigned.
- YIL066C_DSB -> YIL066C_DSB_mature in the Golgi. YIL066C_DSB Mature, no gene assigned.
- YIL094C_peptide -> YIL094C_folding in the mitochondrion. YIL094C folding into m, no gene assigned.
- YIL094C_folding -> YIL094C_misfolding in the mitochondrion. YIL094C Misfolding, no gene assigned.
- YIL094C_misfolding -> YIL094C_subunit in the mitochondrion. YIL094C Misfolding, no gene assigned.
- 14 H2O + 14 ATP + YIL099W -> 14 H+ + 14 phosphate + 14 ADP + YIL099W_misf in the endoplasmic reticulum. YIL099W ERAD misfold sec Kar2p complex, no gene assigned.
- YIL099W_misf -> YIL099W_misf_G1 in the endoplasmic reticulum. YIL099W_ERAD2B, no gene assigned.
- YIL099W_misf_G1 -> YIL099W_misf_G2 in the endoplasmic reticulum. YIL099W_ER no real function3, no gene assigned.
- YIL099W_misf_G2 -> YIL099W_misf_G3 in the endoplasmic reticulum. YIL099W_ER no real function4, no gene assigned.
- YIL099W_misf_G3 -> YIL099W_misf_G4 in the endoplasmic reticulum. YIL099W_GPImisfoldII, no gene assigned.
- YIL099W_misf_G4 -> YIL099W_misf_G5 in the endoplasmic reticulum. YIL099W_Survaliancecplx formation of misfoled protein_Yos9p_Hrd3p_Hrd1p_Usa1p_Der1p, no gene assigned.
- YIL099W_misf -> YIL099W_misf2 in the endoplasmic reticulum. YIL099W_cycle_accumulation, no gene assigned.
- 140 H2O + 140 ATP + YIL099W_misf2 -> 140 H+ + 140 phosphate + 140 ADP + YIL099W_misfolding_acc in the endoplasmic reticulum. YIL099W cycle accumulation sec acc kar2p complex, no gene assigned.
- YIL099W_misf_G6 -> YIL099W_misfolding in the cytoplasm. YIL099W ERAD sec Dsk2p Rad23p Uba1p complex, no gene assigned.
- YIL099W_misfolding -> YIL099W_subunit in the cytoplasm. YIL099W_degradation_misfolding_c, no gene assigned.
- 686 H2O + 686 ATP + YIL099W_subunit -> 686 H+ + 686 phosphate + 22 L-glutamate + 8 L-methionine + 36 L-alanine + 25 L-glutamine + 686 ADP + 37 L-aspartate + 37 L-glycine + 16 L-arginine + 34 L-asparagine + 47 L-serine + 2 L-cysteine + 14 L-histidine + 37 L-isoleucine + 22 L-proline + 32 L-threonine + 13 L-tryptophan + 23 L-tyrosine + 50 L-leucine + 16 L-lysine + 28 L-phenylalanine + 30 L-valine in the cytoplasm. r_YIL099W_subunit_degradation, no gene assigned.
- H2O + GTP + YIL099W -> H+ + phosphate + GDP + YIL099W_COP_coated in the endoplasmic reticulum. YIL099W_s_COPII_normal_ERGL1A_sec_Sec12p_Sar1p_Sec23p_Sec24p_Erv29p_Bet1p_Bos1p_complex Pre budding complex forming for soluble proteins, no gene assigned.
- YIL099W -> YIL099W_mature in the Golgi. YIL099W Mature, no gene assigned.
- YIL111W_peptide -> YIL111W_folding in the mitochondrion. YIL111W folding into m, no gene assigned.
- YIL111W_folding -> YIL111W_misfolding in the mitochondrion. YIL111W Misfolding, no gene assigned.
- YIL111W_misfolding -> YIL111W_subunit in the mitochondrion. YIL111W Misfolding, no gene assigned.
- 7 H2O + 7 ATP + YIL124W -> 7 H+ + 7 phosphate + 7 ADP + YIL124W_misf in the endoplasmic reticulum. YIL124W ERAD misfold sec Kar2p complex, no gene assigned.
- YIL124W_misf -> YIL124W_misf_G1 in the endoplasmic reticulum. YIL124W_ERAD2B, no gene assigned.
- YIL124W_misf_G1 -> YIL124W_misf_G2 in the endoplasmic reticulum. YIL124W_ER no real function3, no gene assigned.
- YIL124W_misf_G2 -> YIL124W_misf_G3 in the endoplasmic reticulum. YIL124W_ER no real function4, no gene assigned.
- YIL124W_misf_G3 -> YIL124W_misf_G4 in the endoplasmic reticulum. YIL124W_GPImisfoldII, no gene assigned.
- YIL124W_misf_G4 -> YIL124W_misf_G5 in the endoplasmic reticulum. YIL124W_Survaliancecplx formation of misfoled protein_Yos9p_Hrd3p_Hrd1p_Usa1p_Der1p, no gene assigned.
- YIL124W_misf -> YIL124W_misf2 in the endoplasmic reticulum. YIL124W_cycle_accumulation, no gene assigned.
- 70 H2O + 70 ATP + YIL124W_misf2 -> 70 H+ + 70 phosphate + 70 ADP + YIL124W_misfolding_acc in the endoplasmic reticulum. YIL124W cycle accumulation sec acc kar2p complex, no gene assigned.
- YIL124W_misf_G6 -> YIL124W_misfolding in the cytoplasm. YIL124W ERAD sec Dsk2p Rad23p Uba1p complex, no gene assigned.
- YIL124W_misfolding -> YIL124W_subunit in the cytoplasm. YIL124W_degradation_misfolding_c, no gene assigned.
- 386 H2O + 386 ATP + YIL124W_subunit -> 386 H+ + 386 phosphate + 14 L-glutamate + 9 L-methionine + 29 L-alanine + 9 L-glutamine + 386 ADP + 16 L-aspartate + 20 L-glycine + 12 L-arginine + 16 L-asparagine + 19 L-serine + 4 L-cysteine + 3 L-histidine + 18 L-isoleucine + 15 L-proline + 13 L-threonine + L-tryptophan + 11 L-tyrosine + 25 L-leucine + 27 L-lysine + 17 L-phenylalanine + 20 L-valine in the cytoplasm. r_YIL124W_subunit_degradation, no gene assigned.
- H2O + GTP + YIL124W -> H+ + phosphate + GDP + YIL124W_COP_coated in the endoplasmic reticulum. YIL124W_s_COPII_normal_ERGL1A_sec_Sec12p_Sar1p_Sec23p_Sec24p_Erv29p_Bet1p_Bos1p_complex Pre budding complex forming for soluble proteins, no gene assigned.
- YIL124W -> YIL124W_mature in the Golgi. YIL124W Mature, no gene assigned.
- YIL124W_mature -> YIL124W_folding in the endoplasmic reticulum. YIL124W_mature_GLER3_final demand, no gene assigned.
- YIL125W_peptide -> YIL125W_folding in the mitochondrion. YIL125W folding into m, no gene assigned.
- YIL125W_folding -> YIL125W_misfolding in the mitochondrion. YIL125W Misfolding, no gene assigned.
- YIL125W_misfolding -> YIL125W_subunit in the mitochondrion. YIL125W Misfolding, no gene assigned.
- YIL134W_peptide -> YIL134W_folding in the mitochondrion. YIL134W folding into m, no gene assigned.
- YIL134W_folding -> YIL134W_misfolding in the mitochondrion. YIL134W Misfolding, no gene assigned.
- YIL134W_misfolding -> YIL134W_subunit in the mitochondrion. YIL134W Misfolding, no gene assigned.
- YIL155C_peptide -> YIL155C_folding in the mitochondrion. YIL155C folding into m, no gene assigned.
- YIL155C_folding -> YIL155C_misfolding in the mitochondrion. YIL155C Misfolding, no gene assigned.
- YIL155C_misfolding -> YIL155C_subunit in the mitochondrion. YIL155C Misfolding, no gene assigned.
- YIL160C_peptide -> YIL160C_folding in the mitochondrion. YIL160C folding into m, no gene assigned.
- YIL160C_folding -> YIL160C_misfolding in the mitochondrion. YIL160C Misfolding, no gene assigned.
- YIL160C_misfolding -> YIL160C_subunit in the mitochondrion. YIL160C Misfolding, no gene assigned.
- YIL162W_misfolding -> YIL162W_subunit in the cytoplasm. YIL162W_degradation_misfolding_c, no gene assigned.
- 666 H2O + 666 ATP + YIL162W_subunit -> 666 H+ + 666 phosphate + 30 L-glutamate + 11 L-methionine + 29 L-alanine + 18 L-glutamine + 666 ADP + 32 L-aspartate + 30 L-glycine + 13 L-arginine + 44 L-asparagine + 47 L-serine + 2 L-cysteine + 4 L-histidine + 18 L-isoleucine + 26 L-proline + 39 L-threonine + 16 L-tryptophan + 31 L-tyrosine + 34 L-leucine + 25 L-lysine + 36 L-phenylalanine + 29 L-valine in the cytoplasm. r_YIL162W_subunit_degradation, no gene assigned.
- 13 GDP-alpha-D-mannose + YIL162W_M8 -> 13 GDP + YIL162W_M8_GNG_G1 in the Golgi. YIL162W M8 GLNG Golgi N linked glycosylation I sec Och1p complex, no gene assigned.
- 117 GDP-alpha-D-mannose + YIL162W_M8_GNG_G1 -> 117 GDP + YIL162W_M8_GNG_G2 in the Golgi. YIL162W M8 GLNG Golgi N linked glycosylation II sec MPOLI complex, no gene assigned.
- 390 GDP-alpha-D-mannose + YIL162W_M8_GNG_G2 -> 390 GDP + YIL162W_M8_GNG_G3 in the Golgi. YIL162W M8 GLNG Golgi N linked glycosylation III sec MPoLII complex, no gene assigned.
- 13 GDP-alpha-D-mannose + YIL162W_M8_GNG_G3 -> 13 GDP + YIL162W_M8_GNG_G4 in the Golgi. YIL162W M8 GLNG Golgi N linked glycosylation II sec Mnn1p Mnn2p Mnn5p complex, no gene assigned.
- YIL162W_M8_GNG_G4 -> YIL162W_M8_GNG_G4_mature in the Golgi. YIL162W_M8_GNG_G4 Mature, no gene assigned.
- 16 H2O + 16 ATP + YIR028W -> 16 H+ + 16 phosphate + 16 ADP + YIR028W_misf in the endoplasmic reticulum. YIR028W ERAD misfold sec Kar2p complex, no gene assigned.
- YIR028W_misf -> YIR028W_misf_G1 in the endoplasmic reticulum. YIR028W_ERAD2B, no gene assigned.
- YIR028W_misf_G1 -> YIR028W_misf_G2 in the endoplasmic reticulum. YIR028W_ER no real function3, no gene assigned.
- YIR028W_misf_G2 -> YIR028W_misf_G3 in the endoplasmic reticulum. YIR028W_ER no real function4, no gene assigned.
- YIR028W_misf_G3 -> YIR028W_misf_G4 in the endoplasmic reticulum. YIR028W_GPImisfoldII, no gene assigned.
- YIR028W_misf_G4 -> YIR028W_misf_G5 in the endoplasmic reticulum. YIR028W_Survaliancecplx formation of misfoled protein_Yos9p_Hrd3p_Hrd1p_Usa1p_Der1p, no gene assigned.
- YIR028W_misf -> YIR028W_misf2 in the endoplasmic reticulum. YIR028W_cycle_accumulation, no gene assigned.
- 160 H2O + 160 ATP + YIR028W_misf2 -> 160 H+ + 160 phosphate + 160 ADP + YIR028W_misfolding_acc in the endoplasmic reticulum. YIR028W cycle accumulation sec acc kar2p complex, no gene assigned.
- YIR028W_misf_G6 -> YIR028W_misfolding in the cytoplasm. YIR028W ERAD sec Dsk2p Rad23p Uba1p complex, no gene assigned.
- YIR028W_misfolding -> YIR028W_subunit in the cytoplasm. YIR028W_degradation_misfolding_c, no gene assigned.
- 825 H2O + 825 ATP + YIR028W_subunit -> 825 H+ + 825 phosphate + 22 L-glutamate + 12 L-methionine + 54 L-alanine + 12 L-glutamine + 825 ADP + 23 L-aspartate + 42 L-glycine + 23 L-arginine + 36 L-asparagine + 44 L-serine + 14 L-cysteine + 8 L-histidine + 51 L-isoleucine + 28 L-proline + 32 L-threonine + 22 L-tryptophan + 29 L-tyrosine + 57 L-leucine + 25 L-lysine + 55 L-phenylalanine + 47 L-valine in the cytoplasm. r_YIR028W_subunit_degradation, no gene assigned.
- H2O + GTP + YIR028W -> H+ + phosphate + GDP + YIR028W_COP_coated in the endoplasmic reticulum. YIR028W_COPII_TransM_ERGL1B_sec_Sec12p_Sar1p_Sec23p_Sec24p_Bet1p_Bos1p_complex Pre budding complex forming for soluble proteins, no gene assigned.
- YIR028W -> YIR028W_mature in the Golgi. YIR028W Mature, no gene assigned.
- 4.1 H2O + 4.1 ATP + YIR037W -> 4.1 H+ + 4.1 phosphate + 4.1 ADP + YIR037W_Kar2ATPcplx in the endoplasmic reticulum. YIR037W_DSB_PDI_BIP_NEFS_complex Formation of folding complex with Kar2ATP and disulfide bond formation, no gene assigned.
- YIR037W_DSB_misf_G6 -> YIR037W_misfolding in the cytoplasm. YIR037W DSB ERAD sec Dsk2p Rad23p Uba1p complex, no gene assigned.
- YIR037W_misfolding -> YIR037W_subunit in the cytoplasm. YIR037W_degradation_misfolding_c, no gene assigned.
- 211 H2O + 211 ATP + YIR037W_subunit -> 211 H+ + 211 phosphate + 15 L-glutamate + 4 L-methionine + 4 L-alanine + 8 L-glutamine + 211 ADP + 7 L-aspartate + 14 L-glycine + 3 L-arginine + 6 L-asparagine + 10 L-serine + 3 L-cysteine + L-histidine + 8 L-isoleucine + 9 L-proline + 5 L-threonine + L-tryptophan + 8 L-tyrosine + 14 L-leucine + 21 L-lysine + 12 L-phenylalanine + 11 L-valine in the cytoplasm. r_YIR037W_subunit_degradation, no gene assigned.
- YIR037W_DSB -> YIR037W_DSB_mature in the Golgi. YIR037W_DSB Mature, no gene assigned.
- 6 H2O + 6 ATP + YIR038C -> 6 H+ + 6 phosphate + 6 ADP + YIR038C_misf in the endoplasmic reticulum. YIR038C ERAD misfold sec Kar2p complex, no gene assigned.
- YIR038C_misf -> YIR038C_misf_G1 in the endoplasmic reticulum. YIR038C_ERAD2B, no gene assigned.
- YIR038C_misf_G1 -> YIR038C_misf_G2 in the endoplasmic reticulum. YIR038C_ER no real function3, no gene assigned.
- YIR038C_misf_G2 -> YIR038C_misf_G3 in the endoplasmic reticulum. YIR038C_ER no real function4, no gene assigned.
- YIR038C_misf_G3 -> YIR038C_misf_G4 in the endoplasmic reticulum. YIR038C_GPImisfoldII, no gene assigned.
- YIR038C_misf_G4 -> YIR038C_misf_G5 in the endoplasmic reticulum. YIR038C_Survaliancecplx formation of misfoled protein_Yos9p_Hrd3p_Hrd1p_Usa1p_Der1p, no gene assigned.
- YIR038C_misf -> YIR038C_misf2 in the endoplasmic reticulum. YIR038C_cycle_accumulation, no gene assigned.
- 60 H2O + 60 ATP + YIR038C_misf2 -> 60 H+ + 60 phosphate + 60 ADP + YIR038C_misfolding_acc in the endoplasmic reticulum. YIR038C cycle accumulation sec acc kar2p complex, no gene assigned.
- YIR038C_misf_G6 -> YIR038C_misfolding in the cytoplasm. YIR038C ERAD sec Dsk2p Rad23p Uba1p complex, no gene assigned.
- YIR038C_misfolding -> YIR038C_subunit in the cytoplasm. YIR038C_degradation_misfolding_c, no gene assigned.
- 304 H2O + 304 ATP + YIR038C_subunit -> 304 H+ + 304 phosphate + 17 L-glutamate + 7 L-methionine + 18 L-alanine + 8 L-glutamine + 304 ADP + 14 L-aspartate + 11 L-glycine + 9 L-arginine + 7 L-asparagine + 21 L-serine + 7 L-histidine + 16 L-isoleucine + 13 L-proline + 3 L-threonine + 3 L-tryptophan + 11 L-tyrosine + 26 L-leucine + 19 L-lysine + 14 L-phenylalanine + 11 L-valine in the cytoplasm. r_YIR038C_subunit_degradation, no gene assigned.
- H2O + GTP + YIR038C -> H+ + phosphate + GDP + YIR038C_COP_coated in the endoplasmic reticulum. YIR038C_s_COPII_normal_ERGL1A_sec_Sec12p_Sar1p_Sec23p_Sec24p_Erv29p_Bet1p_Bos1p_complex Pre budding complex forming for soluble proteins, no gene assigned.
- YIR038C -> YIR038C_mature in the Golgi. YIR038C Mature, no gene assigned.
- YJL003W_peptide -> YJL003W_folding in the mitochondrion. YJL003W folding into m, no gene assigned.
- YJL003W_folding -> YJL003W_misfolding in the mitochondrion. YJL003W Misfolding, no gene assigned.
- YJL003W_misfolding -> YJL003W_subunit in the mitochondrion. YJL003W Misfolding, no gene assigned.
- YJL026W_peptide -> YJL026W_folding in the nucleus. YJL026W folding into n, no gene assigned.
- YJL026W_folding -> YJL026W_misfolding in the nucleus. YJL026W Misfolding, no gene assigned.
- YJL026W_misfolding -> YJL026W_subunit in the nucleus. YJL026W Misfolding, no gene assigned.
- YJL045W_peptide -> YJL045W_folding in the mitochondrion. YJL045W folding into m, no gene assigned.
- YJL045W_folding -> YJL045W_misfolding in the mitochondrion. YJL045W Misfolding, no gene assigned.
- YJL045W_misfolding -> YJL045W_subunit in the mitochondrion. YJL045W Misfolding, no gene assigned.
- YJL046W_peptide -> YJL046W_folding in the mitochondrion. YJL046W folding into m, no gene assigned.
- YJL046W_folding -> YJL046W_misfolding in the mitochondrion. YJL046W Misfolding, no gene assigned.
- YJL046W_misfolding -> YJL046W_subunit in the mitochondrion. YJL046W Misfolding, no gene assigned.
- 6-O-2-O-((2-aminoethyl)phosphoryl)-alpha-D-mannosyl-(1-2)-{alpha-D-mannosyl-2-O-((2-aminoethyl)phosphoryl)-(1-2)-alpha-D-mannosyl-(1-6)-2-O-((2-aminoethyl)phosphoryl)-alpha-D-mannosyl-(1-4)-alpha-D-glucosaminyl}-O-acyl-1-phosphatidyl-1D-myo-inositol + YJL062W -> H2O + YJL062W_GPI_G1 in the endoplasmic reticulum. YJL062W_GPI_the luminal part of the protein is attached to a GPI anchor via a phosphoethanolaminethe luminal part of the protein is attached to a GPI anchor via a phosphoethanolamine_GPIR_complex, no gene assigned.
- H2O + YJL062W_GPI_G2 -> oleate + YJL062W_GPI_G3 in the endoplasmic reticulum. YJL062W_GPI_removal of the unsaturated acyl chain at the sn-2 position of diacylglycerol to form lyso-GPI_Per1p, no gene assigned.
- hexacosanoyl-CoA + YJL062W_GPI_G3 -> H+ + CoA + YJL062W_GPI_G4 in the endoplasmic reticulum. YJL062W_GPI_C26 saturated acyl chain is transferred to the sn-2 position_Gup1p, no gene assigned.
- YJL062W_misfolding -> YJL062W_subunit in the cytoplasm. YJL062W_degradation_misfolding_c, no gene assigned.
- 1037 H2O + 1037 ATP + YJL062W_subunit -> 1037 H+ + 1037 phosphate + 23 L-glutamate + 22 L-methionine + 45 L-alanine + 40 L-glutamine + 1037 ADP + 43 L-aspartate + 36 L-glycine + 17 L-arginine + 45 L-asparagine + 63 L-serine + 9 L-cysteine + 22 L-histidine + 67 L-isoleucine + 32 L-proline + 45 L-threonine + 24 L-tryptophan + 25 L-tyrosine + 98 L-leucine + 29 L-lysine + 62 L-phenylalanine + 52 L-valine in the cytoplasm. r_YJL062W_subunit_degradation, no gene assigned.
- 4 GDP-alpha-D-mannose + YJL062W_GPI_G6_M8 -> 4 GDP + YJL062W_GPI_G6_M8_GNG_G1 in the Golgi. YJL062W GPI G6 M8 GLNG Golgi N linked glycosylation I sec Och1p complex, no gene assigned.
- 36 GDP-alpha-D-mannose + YJL062W_GPI_G6_M8_GNG_G1 -> 36 GDP + YJL062W_GPI_G6_M8_GNG_G2 in the Golgi. YJL062W GPI G6 M8 GLNG Golgi N linked glycosylation II sec MPOLI complex, no gene assigned.
- 120 GDP-alpha-D-mannose + YJL062W_GPI_G6_M8_GNG_G2 -> 120 GDP + YJL062W_GPI_G6_M8_GNG_G3 in the Golgi. YJL062W GPI G6 M8 GLNG Golgi N linked glycosylation III sec MPoLII complex, no gene assigned.
- 4 GDP-alpha-D-mannose + YJL062W_GPI_G6_M8_GNG_G3 -> 4 GDP + YJL062W_GPI_G6_M8_GNG_G4 in the Golgi. YJL062W GPI G6 M8 GLNG Golgi N linked glycosylation II sec Mnn1p Mnn2p Mnn5p complex, no gene assigned.
- YJL062W_GPI_G6_M8_GNG_G4 -> YJL062W_GPI_G6_M8_GNG_G4_mature in the Golgi. YJL062W_GPI_G6_M8_GNG_G4 Mature, no gene assigned.
- YJL071W_peptide -> YJL071W_folding in the mitochondrion. YJL071W folding into m, no gene assigned.
- YJL071W_folding -> YJL071W_misfolding in the mitochondrion. YJL071W Misfolding, no gene assigned.
- YJL071W_misfolding -> YJL071W_subunit in the mitochondrion. YJL071W Misfolding, no gene assigned.
- 6-O-2-O-((2-aminoethyl)phosphoryl)-alpha-D-mannosyl-(1-2)-{alpha-D-mannosyl-2-O-((2-aminoethyl)phosphoryl)-(1-2)-alpha-D-mannosyl-(1-6)-2-O-((2-aminoethyl)phosphoryl)-alpha-D-mannosyl-(1-4)-alpha-D-glucosaminyl}-O-acyl-1-phosphatidyl-1D-myo-inositol + YJL091C -> H2O + YJL091C_GPI_G1 in the endoplasmic reticulum. YJL091C_GPI_the luminal part of the protein is attached to a GPI anchor via a phosphoethanolaminethe luminal part of the protein is attached to a GPI anchor via a phosphoethanolamine_GPIR_complex, no gene assigned.
- H2O + YJL091C_GPI_G2 -> oleate + YJL091C_GPI_G3 in the endoplasmic reticulum. YJL091C_GPI_removal of the unsaturated acyl chain at the sn-2 position of diacylglycerol to form lyso-GPI_Per1p, no gene assigned.
- hexacosanoyl-CoA + YJL091C_GPI_G3 -> H+ + CoA + YJL091C_GPI_G4 in the endoplasmic reticulum. YJL091C_GPI_C26 saturated acyl chain is transferred to the sn-2 position_Gup1p, no gene assigned.
- YJL091C_GPI_G6_misf_G6 -> YJL091C_misfolding in the cytoplasm. YJL091C GPI G6 ERAD sec Dsk2p Rad23p Uba1p complex, no gene assigned.
- YJL091C_misfolding -> YJL091C_subunit in the cytoplasm. YJL091C_degradation_misfolding_c, no gene assigned.
- 637 H2O + 637 ATP + YJL091C_subunit -> 637 H+ + 637 phosphate + 13 L-glutamate + 9 L-methionine + 24 L-alanine + 9 L-glutamine + 637 ADP + 12 L-aspartate + 25 L-glycine + 16 L-arginine + 29 L-asparagine + 49 L-serine + 9 L-cysteine + 3 L-histidine + 39 L-isoleucine + 19 L-proline + 32 L-threonine + 10 L-tryptophan + 24 L-tyrosine + 75 L-leucine + 27 L-lysine + 37 L-phenylalanine + 30 L-valine in the cytoplasm. r_YJL091C_subunit_degradation, no gene assigned.
- YJL091C_GPI_G6 -> YJL091C_GPI_G6_mature in the Golgi. YJL091C_GPI_G6 Mature, no gene assigned.
- 5 H2O + 5 ATP + YJL097W -> 5 H+ + 5 phosphate + 5 ADP + YJL097W_misf in the endoplasmic reticulum. YJL097W ERAD misfold sec Kar2p complex, no gene assigned.
- YJL097W_misf -> YJL097W_misf_G1 in the endoplasmic reticulum. YJL097W_ERAD2B, no gene assigned.
- YJL097W_misf_G1 -> YJL097W_misf_G2 in the endoplasmic reticulum. YJL097W_ER no real function3, no gene assigned.
- YJL097W_misf_G2 -> YJL097W_misf_G3 in the endoplasmic reticulum. YJL097W_ER no real function4, no gene assigned.
- YJL097W_misf_G3 -> YJL097W_misf_G4 in the endoplasmic reticulum. YJL097W_GPImisfoldII, no gene assigned.
- YJL097W_misf_G4 -> YJL097W_misf_G5 in the endoplasmic reticulum. YJL097W sec Cue1p Ubc6p Ubc7p Hrd1p Hrd3p Der1p complex, no gene assigned.
- YJL097W_misf_G4 -> YJL097W_misf_G5 in the endoplasmic reticulum. YJL097W_ERADM2_sec_Cue1p_Ubc6p_Ubc7p_Doa10p_complex, no gene assigned.
- YJL097W_misf -> YJL097W_misf2 in the endoplasmic reticulum. YJL097W_cycle_accumulation, no gene assigned.
- 50 H2O + 50 ATP + YJL097W_misf2 -> 50 H+ + 50 phosphate + 50 ADP + YJL097W_misfolding_acc in the endoplasmic reticulum. YJL097W cycle accumulation sec acc kar2p complex, no gene assigned.
- YJL097W_misf_G6 -> YJL097W_misfolding in the cytoplasm. YJL097W ERAD sec Dsk2p Rad23p Uba1p complex, no gene assigned.
- YJL097W_misfolding -> YJL097W_subunit in the cytoplasm. YJL097W_degradation_misfolding_c, no gene assigned.
- 254 H2O + 254 ATP + YJL097W_subunit -> 254 H+ + 254 phosphate + 4 L-glutamate + 6 L-methionine + 14 L-alanine + 8 L-glutamine + 254 ADP + 10 L-glycine + 8 L-arginine + 6 L-asparagine + 16 L-serine + 2 L-cysteine + L-histidine + 18 L-isoleucine + 8 L-proline + 7 L-threonine + 3 L-tryptophan + 14 L-tyrosine + 33 L-leucine + 10 L-lysine + 11 L-phenylalanine + 18 L-valine in the cytoplasm. r_YJL097W_subunit_degradation, no gene assigned.
- H2O + GTP + YJL097W -> H+ + phosphate + GDP + YJL097W_COP_coated in the endoplasmic reticulum. YJL097W_COPII_TransM_ERGL1B_sec_Sec12p_Sar1p_Sec23p_Sec24p_Bet1p_Bos1p_complex Pre budding complex forming for soluble proteins, no gene assigned.
- YJL097W -> YJL097W_mature in the Golgi. YJL097W Mature, no gene assigned.
- 15 H2O + 15 ATP + YJL100W -> 15 H+ + 15 phosphate + 15 ADP + YJL100W_misf in the endoplasmic reticulum. YJL100W ERAD misfold sec Kar2p complex, no gene assigned.
- YJL100W_misf -> YJL100W_misf_G1 in the endoplasmic reticulum. YJL100W_ERAD2B, no gene assigned.
- YJL100W_misf_G1 -> YJL100W_misf_G2 in the endoplasmic reticulum. YJL100W_ER no real function3, no gene assigned.
- YJL100W_misf_G2 -> YJL100W_misf_G3 in the endoplasmic reticulum. YJL100W_ER no real function4, no gene assigned.
- YJL100W_misf_G3 -> YJL100W_misf_G4 in the endoplasmic reticulum. YJL100W_GPImisfoldII, no gene assigned.
- YJL100W_misf_G4 -> YJL100W_misf_G5 in the endoplasmic reticulum. YJL100W_Survaliancecplx formation of misfoled protein_Yos9p_Hrd3p_Hrd1p_Usa1p_Der1p, no gene assigned.
- YJL100W_misf -> YJL100W_misf2 in the endoplasmic reticulum. YJL100W_cycle_accumulation, no gene assigned.
- 150 H2O + 150 ATP + YJL100W_misf2 -> 150 H+ + 150 phosphate + 150 ADP + YJL100W_misfolding_acc in the endoplasmic reticulum. YJL100W cycle accumulation sec acc kar2p complex, no gene assigned.
- YJL100W_misf_G6 -> YJL100W_misfolding in the cytoplasm. YJL100W ERAD sec Dsk2p Rad23p Uba1p complex, no gene assigned.
- YJL100W_misfolding -> YJL100W_subunit in the cytoplasm. YJL100W_degradation_misfolding_c, no gene assigned.
- 789 H2O + 789 ATP + YJL100W_subunit -> 789 H+ + 789 phosphate + 47 L-glutamate + 9 L-methionine + 27 L-alanine + 31 L-glutamine + 789 ADP + 28 L-aspartate + 25 L-glycine + 29 L-arginine + 34 L-asparagine + 57 L-serine + 9 L-cysteine + 20 L-histidine + 26 L-isoleucine + 44 L-proline + 30 L-threonine + 15 L-tryptophan + 25 L-tyrosine + 51 L-leucine + 38 L-lysine + 31 L-phenylalanine + 32 L-valine in the cytoplasm. r_YJL100W_subunit_degradation, no gene assigned.
- H2O + GTP + YJL100W -> H+ + phosphate + GDP + YJL100W_COP_coated in the endoplasmic reticulum. YJL100W_s_COPII_normal_ERGL1A_sec_Sec12p_Sar1p_Sec23p_Sec24p_Erv29p_Bet1p_Bos1p_complex Pre budding complex forming for soluble proteins, no gene assigned.
- YJL100W -> YJL100W_mature in the Golgi. YJL100W Mature, no gene assigned.
- YJL129C_misfolding -> YJL129C_subunit in the cytoplasm. YJL129C_degradation_misfolding_c, no gene assigned.
- 1578 H2O + 1578 ATP + YJL129C_subunit -> 1578 H+ + 1578 phosphate + 62 L-glutamate + 27 L-methionine + 51 L-alanine + 41 L-glutamine + 1578 ADP + 92 L-aspartate + 70 L-glycine + 75 L-arginine + 83 L-asparagine + 122 L-serine + 9 L-cysteine + 38 L-histidine + 74 L-isoleucine + 49 L-proline + 75 L-threonine + 16 L-tryptophan + 43 L-tyrosine + 97 L-leucine + 84 L-lysine + 54 L-phenylalanine + 53 L-valine in the cytoplasm. r_YJL129C_subunit_degradation, no gene assigned.
- 15 GDP-alpha-D-mannose + YJL129C_M8 -> 15 GDP + YJL129C_M8_GNG_G1 in the Golgi. YJL129C M8 GLNG Golgi N linked glycosylation I sec Och1p complex, no gene assigned.
- 135 GDP-alpha-D-mannose + YJL129C_M8_GNG_G1 -> 135 GDP + YJL129C_M8_GNG_G2 in the Golgi. YJL129C M8 GLNG Golgi N linked glycosylation II sec MPOLI complex, no gene assigned.
- 450 GDP-alpha-D-mannose + YJL129C_M8_GNG_G2 -> 450 GDP + YJL129C_M8_GNG_G3 in the Golgi. YJL129C M8 GLNG Golgi N linked glycosylation III sec MPoLII complex, no gene assigned.
- 15 GDP-alpha-D-mannose + YJL129C_M8_GNG_G3 -> 15 GDP + YJL129C_M8_GNG_G4 in the Golgi. YJL129C M8 GLNG Golgi N linked glycosylation II sec Mnn1p Mnn2p Mnn5p complex, no gene assigned.
- YJL129C_M8_GNG_G4 -> YJL129C_M8_GNG_G4_mature in the Golgi. YJL129C_M8_GNG_G4 Mature, no gene assigned.
- YJL133W_peptide -> YJL133W_folding in the mitochondrion. YJL133W folding into m, no gene assigned.
- YJL133W_folding -> YJL133W_misfolding in the mitochondrion. YJL133W Misfolding, no gene assigned.
- YJL133W_misfolding -> YJL133W_subunit in the mitochondrion. YJL133W Misfolding, no gene assigned.
- 10 H2O + 10 ATP + YJL134W -> 10 H+ + 10 phosphate + 10 ADP + YJL134W_misf in the endoplasmic reticulum. YJL134W ERAD misfold sec Kar2p complex, no gene assigned.
- YJL134W_misf -> YJL134W_misf_G1 in the endoplasmic reticulum. YJL134W_ERAD2B, no gene assigned.
- YJL134W_misf_G1 -> YJL134W_misf_G2 in the endoplasmic reticulum. YJL134W_ER no real function3, no gene assigned.
- YJL134W_misf_G2 -> YJL134W_misf_G3 in the endoplasmic reticulum. YJL134W_ER no real function4, no gene assigned.
- YJL134W_misf_G3 -> YJL134W_misf_G4 in the endoplasmic reticulum. YJL134W_GPImisfoldII, no gene assigned.
- YJL134W_misf_G4 -> YJL134W_misf_G5 in the endoplasmic reticulum. YJL134W sec Cue1p Ubc6p Ubc7p Hrd1p Hrd3p Der1p complex, no gene assigned.
- YJL134W_misf_G4 -> YJL134W_misf_G5 in the endoplasmic reticulum. YJL134W_ERADM2_sec_Cue1p_Ubc6p_Ubc7p_Doa10p_complex, no gene assigned.
- YJL134W_misf -> YJL134W_misf2 in the endoplasmic reticulum. YJL134W_cycle_accumulation, no gene assigned.
- 100 H2O + 100 ATP + YJL134W_misf2 -> 100 H+ + 100 phosphate + 100 ADP + YJL134W_misfolding_acc in the endoplasmic reticulum. YJL134W cycle accumulation sec acc kar2p complex, no gene assigned.
- YJL134W_misf_G6 -> YJL134W_misfolding in the cytoplasm. YJL134W ERAD sec Dsk2p Rad23p Uba1p complex, no gene assigned.
- YJL134W_misfolding -> YJL134W_subunit in the cytoplasm. YJL134W_degradation_misfolding_c, no gene assigned.
- 531 H2O + 531 ATP + YJL134W_subunit -> 531 H+ + 531 phosphate + 15 L-glutamate + 14 L-methionine + 14 L-alanine + 6 L-glutamine + 531 ADP + 14 L-aspartate + 27 L-glycine + 23 L-arginine + 16 L-asparagine + 26 L-serine + 13 L-cysteine + 10 L-histidine + 23 L-isoleucine + 22 L-proline + 21 L-threonine + 10 L-tryptophan + 24 L-tyrosine + 50 L-leucine + 20 L-lysine + 29 L-phenylalanine + 33 L-valine in the cytoplasm. r_YJL134W_subunit_degradation, no gene assigned.
- H2O + GTP + YJL134W -> H+ + phosphate + GDP + YJL134W_COP_coated in the endoplasmic reticulum. YJL134W_COPII_TransM_ERGL1B_sec_Sec12p_Sar1p_Sec23p_Sec24p_Bet1p_Bos1p_complex Pre budding complex forming for soluble proteins, no gene assigned.
- YJL134W -> YJL134W_mature in the Golgi. YJL134W Mature, no gene assigned.
- YJL137C_misfolding -> YJL137C_subunit in the cytoplasm. YJL137C_degradation_misfolding_c, no gene assigned.
- 494 H2O + 494 ATP + YJL137C_subunit -> 494 H+ + 494 phosphate + 26 L-glutamate + 7 L-methionine + 18 L-alanine + 22 L-glutamine + 494 ADP + 26 L-aspartate + 10 L-glycine + 15 L-arginine + 17 L-asparagine + 20 L-serine + 5 L-cysteine + 12 L-histidine + 25 L-isoleucine + 21 L-proline + 23 L-threonine + 6 L-tryptophan + 15 L-tyrosine + 49 L-leucine + 27 L-lysine + 23 L-phenylalanine + 14 L-valine in the cytoplasm. r_YJL137C_subunit_degradation, no gene assigned.
- 9 GDP-alpha-D-mannose + YJL137C_OG_M1 -> 9 GDP + YJL137C_OG_M1_GOG_G1 in the Golgi. YJL137C OG M1 GLOG Golgi O linked manosylation I sec Kre2p ktr1p ktr3p complex, no gene assigned.
- 6 GDP-alpha-D-mannose + YJL137C_OG_M1_GOG_G1 -> 6 GDP + YJL137C_OG_M1_GOG_G2 in the Golgi. YJL137C OG M1 GLOG Golgi O linked manosylation II sec Mnn1p complex, no gene assigned.
- YJL137C_OG_M1_GOG_G2 -> YJL137C_OG_M1_GOG_G2_mature in the Golgi. YJL137C_OG_M1_GOG_G2 Mature, no gene assigned.
- YJL139C_misfolding -> YJL139C_subunit in the cytoplasm. YJL139C_degradation_misfolding_c, no gene assigned.
- 529 H2O + 529 ATP + YJL139C_subunit -> 529 H+ + 529 phosphate + 32 L-glutamate + 8 L-methionine + 15 L-alanine + 10 L-glutamine + 529 ADP + 34 L-aspartate + 20 L-glycine + 28 L-arginine + 20 L-asparagine + 31 L-serine + 7 L-cysteine + 9 L-histidine + 18 L-isoleucine + 15 L-proline + 18 L-threonine + 8 L-tryptophan + 32 L-tyrosine + 34 L-leucine + 21 L-lysine + 29 L-phenylalanine + 19 L-valine in the cytoplasm. r_YJL139C_subunit_degradation, no gene assigned.
- 5 GDP-alpha-D-mannose + YJL139C_M8 -> 5 GDP + YJL139C_M8_GNG_G1 in the Golgi. YJL139C M8 GLNG Golgi N linked glycosylation I sec Och1p complex, no gene assigned.
- 45 GDP-alpha-D-mannose + YJL139C_M8_GNG_G1 -> 45 GDP + YJL139C_M8_GNG_G2 in the Golgi. YJL139C M8 GLNG Golgi N linked glycosylation II sec MPOLI complex, no gene assigned.
- 150 GDP-alpha-D-mannose + YJL139C_M8_GNG_G2 -> 150 GDP + YJL139C_M8_GNG_G3 in the Golgi. YJL139C M8 GLNG Golgi N linked glycosylation III sec MPoLII complex, no gene assigned.
- 5 GDP-alpha-D-mannose + YJL139C_M8_GNG_G3 -> 5 GDP + YJL139C_M8_GNG_G4 in the Golgi. YJL139C M8 GLNG Golgi N linked glycosylation II sec Mnn1p Mnn2p Mnn5p complex, no gene assigned.
- YJL139C_M8_GNG_G4 -> YJL139C_M8_GNG_G4_mature in the Golgi. YJL139C_M8_GNG_G4 Mature, no gene assigned.
- YJL166W_peptide -> YJL166W_folding in the mitochondrion. YJL166W folding into m, no gene assigned.
- YJL166W_folding -> YJL166W_misfolding in the mitochondrion. YJL166W Misfolding, no gene assigned.
- YJL166W_misfolding -> YJL166W_subunit in the mitochondrion. YJL166W Misfolding, no gene assigned.
- YJL168C_peptide -> YJL168C_folding in the nucleus. YJL168C folding into n, no gene assigned.
- YJL168C_folding -> YJL168C_misfolding in the nucleus. YJL168C Misfolding, no gene assigned.
- YJL168C_misfolding -> YJL168C_subunit in the nucleus. YJL168C Misfolding, no gene assigned.
- YJL180C_peptide -> YJL180C_folding in the mitochondrion. YJL180C folding into m, no gene assigned.
- YJL180C_folding -> YJL180C_misfolding in the mitochondrion. YJL180C Misfolding, no gene assigned.
- YJL180C_misfolding -> YJL180C_subunit in the mitochondrion. YJL180C Misfolding, no gene assigned.
- 8 H2O + 8 ATP + YJL196C -> 8 H+ + 8 phosphate + 8 ADP + YJL196C_misf in the endoplasmic reticulum. YJL196C ERAD misfold sec Kar2p complex, no gene assigned.
- YJL196C_misf -> YJL196C_misf_G1 in the endoplasmic reticulum. YJL196C_ERAD2B, no gene assigned.
- YJL196C_misf_G1 -> YJL196C_misf_G2 in the endoplasmic reticulum. YJL196C_ER no real function3, no gene assigned.
- YJL196C_misf_G2 -> YJL196C_misf_G3 in the endoplasmic reticulum. YJL196C_ER no real function4, no gene assigned.
- YJL196C_misf_G3 -> YJL196C_misf_G4 in the endoplasmic reticulum. YJL196C_GPImisfoldII, no gene assigned.
- YJL196C_misf_G4 -> YJL196C_misf_G5 in the endoplasmic reticulum. YJL196C sec Cue1p Ubc6p Ubc7p Hrd1p Hrd3p Der1p complex, no gene assigned.
- YJL196C_misf_G4 -> YJL196C_misf_G5 in the endoplasmic reticulum. YJL196C_ERADM2_sec_Cue1p_Ubc6p_Ubc7p_Doa10p_complex, no gene assigned.
- YJL196C_misf -> YJL196C_misf2 in the endoplasmic reticulum. YJL196C_cycle_accumulation, no gene assigned.
- 80 H2O + 80 ATP + YJL196C_misf2 -> 80 H+ + 80 phosphate + 80 ADP + YJL196C_misfolding_acc in the endoplasmic reticulum. YJL196C cycle accumulation sec acc kar2p complex, no gene assigned.
- YJL196C_misf_G6 -> YJL196C_misfolding in the cytoplasm. YJL196C ERAD sec Dsk2p Rad23p Uba1p complex, no gene assigned.
- YJL196C_misfolding -> YJL196C_subunit in the cytoplasm. YJL196C_degradation_misfolding_c, no gene assigned.
- 403 H2O + 403 ATP + YJL196C_subunit -> 403 H+ + 403 phosphate + 9 L-glutamate + 12 L-methionine + 22 L-alanine + 10 L-glutamine + 403 ADP + 7 L-aspartate + 13 L-glycine + 13 L-arginine + 12 L-asparagine + 16 L-serine + 7 L-cysteine + 7 L-histidine + 16 L-isoleucine + 11 L-proline + 18 L-threonine + 10 L-tryptophan + 22 L-tyrosine + 36 L-leucine + 18 L-lysine + 22 L-phenylalanine + 30 L-valine in the cytoplasm. r_YJL196C_subunit_degradation, no gene assigned.
- H2O + GTP + YJL196C -> H+ + phosphate + GDP + YJL196C_COP_coated in the endoplasmic reticulum. YJL196C_COPII_TransM_ERGL1B_sec_Sec12p_Sar1p_Sec23p_Sec24p_Bet1p_Bos1p_complex Pre budding complex forming for soluble proteins, no gene assigned.
- YJL196C -> YJL196C_mature in the Golgi. YJL196C Mature, no gene assigned.
- YJL196C_mature -> YJL196C_folding in the endoplasmic reticulum. YJL196C_mature_GLER3_final demand, no gene assigned.
- 22 H2O + 22 ATP + YJL198W -> 22 H+ + 22 phosphate + 22 ADP + YJL198W_misf in the endoplasmic reticulum. YJL198W ERAD misfold sec Kar2p complex, no gene assigned.
- YJL198W_misf -> YJL198W_misf_G1 in the endoplasmic reticulum. YJL198W_ERAD2B, no gene assigned.
- YJL198W_misf_G1 -> YJL198W_misf_G2 in the endoplasmic reticulum. YJL198W_ER no real function3, no gene assigned.
- YJL198W_misf_G2 -> YJL198W_misf_G3 in the endoplasmic reticulum. YJL198W_ER no real function4, no gene assigned.
- YJL198W_misf_G3 -> YJL198W_misf_G4 in the endoplasmic reticulum. YJL198W_GPImisfoldII, no gene assigned.
- YJL198W_misf_G4 -> YJL198W_misf_G5 in the endoplasmic reticulum. YJL198W_Survaliancecplx formation of misfoled protein_Yos9p_Hrd3p_Hrd1p_Usa1p_Der1p, no gene assigned.
- YJL198W_misf -> YJL198W_misf2 in the endoplasmic reticulum. YJL198W_cycle_accumulation, no gene assigned.
- 220 H2O + 220 ATP + YJL198W_misf2 -> 220 H+ + 220 phosphate + 220 ADP + YJL198W_misfolding_acc in the endoplasmic reticulum. YJL198W cycle accumulation sec acc kar2p complex, no gene assigned.
- YJL198W_misf_G6 -> YJL198W_misfolding in the cytoplasm. YJL198W ERAD sec Dsk2p Rad23p Uba1p complex, no gene assigned.
- YJL198W_misfolding -> YJL198W_subunit in the cytoplasm. YJL198W_degradation_misfolding_c, no gene assigned.
- 1145 H2O + 1145 ATP + YJL198W_subunit -> 1145 H+ + 1145 phosphate + 41 L-glutamate + 23 L-methionine + 75 L-alanine + 26 L-glutamine + 1145 ADP + 47 L-aspartate + 47 L-glycine + 20 L-arginine + 38 L-asparagine + 73 L-serine + 10 L-cysteine + 12 L-histidine + 69 L-isoleucine + 31 L-proline + 52 L-threonine + 12 L-tryptophan + 28 L-tyrosine + 106 L-leucine + 66 L-lysine + 50 L-phenylalanine + 56 L-valine in the cytoplasm. r_YJL198W_subunit_degradation, no gene assigned.